One subsystem of AGORA2 Salmonella enterica subsp enterica serovar Montevideo str 531954, a genome-scale metabolic model of Salmonella enterica subsp enterica serovar Montevideo str 531954, version 2.01: 19 reactions and 18 genes.

1. 1-deoxy-D-xylulose 5-phosphate synthase, EC 4.1.3.37
   Glyceraldehyde 3-phosphate + proton + Pyruvate -> Carbon dioxide + 1-deoxy-D-xylulose 5-phosphate  (cytosol)
   Genes: 745022.3.1462.peg

2. 1-deoxy-D-xylulose reductoisomerase, reversible, EC 1.1.1.267
   1-deoxy-D-xylulose 5-phosphate + proton + Nicotinamide adenine dinucleotide phosphate - reduced <-> 2-C-methyl-D-erythritol 4-phosphate + Nicotinamide adenine dinucleotide phosphate  (cytosol)
   Genes: SEEM954_RS36325 or WP_000811899.1

3. 2-C-methyl-D-erythritol 4-phosphate cytidylyltransferase, EC 2.7.7.60
   2-C-methyl-D-erythritol 4-phosphate + CTP + proton -> 4-(cytidine 5-diphospho)-2-C-methyl-D-erythritol + Diphosphate  (cytosol)
   Genes: WP_000741649.1 or SEEM954_RS40885

4. 4-(cytidine 5-diphospho)-2-C-methyl-D-erythritol kinase, EC 2.7.1.148
   4-(cytidine 5-diphospho)-2-C-methyl-D-erythritol + ATP -> 2-phospho-4-(cytidine 5-diphospho)-2-C-methyl-D-erythritol + ADP + proton  (cytosol)
   Genes: SEEM954_RS35120

5. 2-C-methyl-D-erythritol 2,4-cyclodiphosphate synthase, EC 4.6.1.12
   2-phospho-4-(cytidine 5-diphospho)-2-C-methyl-D-erythritol -> 2-C-methyl-D-erythritol 2,4-cyclodiphosphate + CMP  (cytosol)
   Genes: WP_001219244.1 or SEEM954_RS40880

6. 2C-methyl-D-erythritol 2,4 cyclodiphosphate dehydratase, EC 1.17.7.1
   2-C-methyl-D-erythritol 2,4-cyclodiphosphate + Nicotinamide adenine dinucleotide - reduced -> 1-hydroxy-2-methyl-2-(E)-butenyl 4-diphosphate + Water + Nicotinamide adenine dinucleotide  (cytosol)
   Genes: SEEM954_RS39555

7. 1-hydroxy-2-methyl-2-(E)-butenyl 4-diphosphate reductase (dmpp), EC 1.17.1.2
   1-hydroxy-2-methyl-2-(E)-butenyl 4-diphosphate + proton + Nicotinamide adenine dinucleotide - reduced -> Dimethylallyl diphosphate + Water + Nicotinamide adenine dinucleotide  (cytosol)
   Genes: SEEM954_RS32660 or WP_001166422.1

8. Dimethylallyl-diphosphate:aspulvinone-E dimethylallyltransferase
   Aspulvinone E + 2 Dimethylallyl diphosphate <-> Aspulvinone H + 2 Diphosphate  (cytosol)
   Genes: SEEM954_RS26815

9. 4-hydroxy-3-methylbut-2-enyl diphosphate reductase (NADP), reversible, EC 1.17.1.2
   1-hydroxy-2-methyl-2-(E)-butenyl 4-diphosphate + proton + Nicotinamide adenine dinucleotide phosphate - reduced <-> Dimethylallyl diphosphate + Water + Nicotinamide adenine dinucleotide phosphate  (cytosol)
   Genes: WP_001166422.1 or SEEM954_RS32660

10. dimethylallyl-diphosphate:leachianone-G 2-dimethylallyltransferase
   Dimethylallyl diphosphate + Leachianone G <-> Diphosphate + Sophoraflavanone G  (cytosol)
   Genes: SEEM954_RS27555

11. dimethylallyl-diphosphate:naringenin 8-dimethylallyltransferase
   Dimethylallyl diphosphate + Naringenin <-> Flavaprenin + Diphosphate  (cytosol)
   Genes: SEEM954_RS26220 or WP_000139639.1

12. 1-hydroxy-2-methyl-2-(E)-butenyl 4-diphosphate reductase (ipdp), EC 1.17.1.2
   1-hydroxy-2-methyl-2-(E)-butenyl 4-diphosphate + proton + Nicotinamide adenine dinucleotide - reduced -> Water + Isopentenyl diphosphate + Nicotinamide adenine dinucleotide  (cytosol)
   Genes: WP_001166422.1 or SEEM954_RS32660

13. geranylgeranyltranstransferase, EC 2.5.1.81
   2-trans,6-trans,10-trans-geranylgeranyl diphosphate(3-) + Isopentenyl diphosphate -> all-trans-Pentaprenyl diphosphate + Diphosphate  (cytosol)
   Genes: WP_001047354.1 or SEEM954_RS22600

14. trans-pentaprenyltranstransferase, EC 2.5.1.90
   Isopentenyl diphosphate + all-trans-Pentaprenyl diphosphate -> all-trans-Hexaprenyl diphosphate + Diphosphate  (cytosol)
   Genes: SEEM954_RS22600 or WP_001047354.1

15. trans-hexaprenyltranstransferase, EC 2.5.1.30
   all-trans-Hexaprenyl diphosphate + Isopentenyl diphosphate -> all-trans-Heptaprenyl diphosphate + Diphosphate  (cytosol)
   Genes: SEEM954_RS22600 or WP_001047354.1

16. all-trans-Heptaprenyltransferase, EC 2.5.1.90
   all-trans-Heptaprenyl diphosphate + Isopentenyl diphosphate -> all-trans-Octaprenyl diphosphate + Diphosphate  (cytosol)
   Genes: SEEM954_RS22600 or WP_001047354.1

17. isopentenyl-diphosphateNAD(P)+ oxidoreductase, EC 1.17.1.2
   1-hydroxy-2-methyl-2-(E)-butenyl 4-diphosphate + proton + Nicotinamide adenine dinucleotide phosphate - reduced -> Water + Isopentenyl diphosphate + Nicotinamide adenine dinucleotide phosphate  (cytosol)
   Genes: SEEM954_RS32660 or WP_001166422.1

18. S-prenyl-L-cysteine:oxygen oxidoreductase
   Water + O2 + Prenyl-L-cysteine -> L-cysteine + Hydrogen peroxide + Prenal  (cytosol)
   Genes: WP_000051465.1

19. solanesyl-diphosphate:4-hydroxybenzoate nonaprenyltransferase
   4-hydroxybenzoate + all-trans-Nonaprenyl diphosphate; solanesyl diphosphate <-> Nonaprenyl-4-hydroxybenzoate + Diphosphate  (cytosol)
   Genes: SEEM954_RS26815

Subsystem: Terpenoid backbone biosynthesis